O-Glycan biosynthesis in an organism or community that the file does not name
Subsystem of Skeletal Muscle ['T1(81414)'] (ACabbia/tissueModels-distance), a genome-scale metabolic model of an organism or community that the file does not name. It holds 7 reactions and 20 genes.
The model file names no subsystems; reactions are grouped by the subsystem or pathway that their identifiers have in BiGG, VMH, KEGG or MetaCyc, so a group may be only a fragment of its pathway.

1. GalNAc transferase, Golgi apparatus
   protein-linked serine or threonine residue (O-glycosylation site) + UDP-N-acetyl-D-galactosamine(2-) → 0.2 Tn antigen + H+ + UDP(3-)  (Golgi apparatus)
   Genes: HGNC:19873 or HGNC:19875 or HGNC:19877 or HGNC:21531 or HGNC:22946 or HGNC:23242 or HGNC:4123 or HGNC:4124 or HGNC:4125 or HGNC:4126 or HGNC:4127 or HGNC:4128 or HGNC:4129 or HGNC:4130 or HGNC:4131

2. Core 3 beta-GlcNAc-transferase, Golgi apparatus, EC 2.4.1.147
   Tn antigen + UDP-N-acetyl-alpha-D-glucosamine(2-) → Core 3 + H+ + UDP(3-)  (Golgi apparatus)
   Genes: HGNC:24141

3. Core 4 beta6-GalNAc-transferase, Golgi apparatus, EC 2.4.1.148
   Core 3 + UDP-N-acetyl-alpha-D-glucosamine(2-) → Core 4 + H+ + UDP(3-)  (Golgi apparatus)
   Genes: HGNC:4205

4. Core 6 beta-GlcNAc-transferase A, Golgi apparatus
   Tn antigen + UDP-N-acetyl-alpha-D-glucosamine(2-) → Core 6 + H+ + UDP(3-)  (Golgi apparatus)
   Genes: HGNC:4203

5. N-acetylgalactosamine 4-beta-galactosyltransferase, Golgi apparatus
   Core 6 + UDP-D-galactose(2-) → F1alpha + H+ + UDP(3-)  (Golgi apparatus)

6. N-acetylgalactosamine 3-beta-galactosyltransferase, Golgi apparatus, EC 2.4.1.122
   Tn antigen + UDP-D-galactose(2-) → T antigen (core 1) + H+ + UDP(3-)  (Golgi apparatus)
   Genes: HGNC:24337

7. Core 2 acetylglucosaminyltransferase, Golgi apparatus, EC 2.4.1.102
   T antigen (core 1) + UDP-N-acetyl-alpha-D-glucosamine(2-) → Core 2 + H+ + UDP(3-)  (Golgi apparatus)
   Genes: HGNC:17973 or HGNC:4203 or HGNC:4205

Genes: HGNC:17973, HGNC:4203, HGNC:4205, HGNC:24141, HGNC:19873, HGNC:19875, HGNC:19877, HGNC:21531, HGNC:22946, HGNC:23242, HGNC:4123, HGNC:4124, HGNC:4125, HGNC:4126, HGNC:4127, HGNC:4128, HGNC:4129, HGNC:4130, HGNC:4131, HGNC:24337